One subsystem of AGORA 1.03 Veillonella sp. 6_1_27, a genome-scale metabolic model of Veillonella sp. 6_1_27: 6 reactions and 6 genes.

reaction | equation | compartment | EC | gene rule | PMID
arabinose-5-phosphate isomerase | D-ribulose 5-phosphate(2-) ⇌ D-Arabinose 5-phosphate | cytosol | 5.3.1.13 | 450749.3.peg.1812 | -
L-arabinitol:NADP oxidoreductase | L-arabinitol + Nicotinamide adenine dinucleotide phosphate ⇌ L-arabinose + proton + Nicotinamide adenine dinucleotide phosphate - reduced | cytosol | - | 450749.3.peg.1067 | -
altronate hydrolase | D-Altronate → 2-Dehydro-3-deoxy-D-gluconate + Water | cytosol | 4.2.1.7 | 450749.3.peg.1114 | -
Lacaldehyde reductase (R-propane-1,2-diol forming), NADPH | proton + (R)-lactaldehyde + Nicotinamide adenine dinucleotide phosphate - reduced ⇌ (R)-propane-1,2-diol + Nicotinamide adenine dinucleotide phosphate | cytosol | - | 450749.3.peg.1140 | -
L-ribulose-5-phosphate 3-epimerase | L-Ribulose 5-phosphate ⇌ L-Xylulose 5-phosphate | cytosol | - | 450749.3.peg.242 | -
UDPglucoseNAD+ oxidoreductase | Water + 2 Nicotinamide adenine dinucleotide + UDPglucose ⇌ 3 proton + 2 Nicotinamide adenine dinucleotide - reduced + UDP-D-glucuronate | cytosol | - | 450749.3.peg.83 | -

Subsystem: Pentose and glucuronate interconversions